Transport in an organism or community that the file does not name (part 3 of 103)
Subsystem of modelKMX_galactosidase (edkerk/pcSecYeastSpecies), a genome-scale metabolic model of an organism or community that the file does not name. It holds 21473 reactions and 269 genes.
The model file names no subsystems; reactions are grouped by the subsystem or pathway that their identifiers have in BiGG, VMH, KEGG or MetaCyc, so a group may be only a fragment of its pathway.

reaction | equation | compartment | EC | gene rule | PMID
KLMA_10350_ERNG_NG_OSTC_complex ER N-glycosylation | 3 Glucose(3)Mannose(9)GlucoseNAc(2)-PP-dolichol [endoplasmic reticulum] + KLMA_10350 [endoplasmic reticulum] → 3 dolichyl phosphate[endoplasmic reticulum] + KLMA_10350_G3M9 [endoplasmic reticulum] | several | - | - | -
KLMA_10350_ERNG_FLI_NG_Cwh41p_complex ER Glycan trimming I | 3 H2O[endoplasmic reticulum] + KLMA_10350_G3M9 [endoplasmic reticulum] → 3 D-glucose[endoplasmic reticulum] + KLMA_10350_G2M9 [endoplasmic reticulum] | several | - | - | -
KLMA_10350_ERNG_FLII_NG_Rot2p_complex ER Glycan trimming II | 3 H2O[endoplasmic reticulum] + KLMA_10350_G2M9 [endoplasmic reticulum] → 3 D-glucose[endoplasmic reticulum] + KLMA_10350_G1M9 [endoplasmic reticulum] | several | - | - | -
KLMA_10350_ERNG_FLIII_NG_Rot2p_complex ER Glycan trimming III | 3 H2O[endoplasmic reticulum] + KLMA_10350_G1M9 [endoplasmic reticulum] → 3 D-glucose[endoplasmic reticulum] + KLMA_10350_M9 [endoplasmic reticulum] | several | - | - | -
KLMA_10350_ERNG_FLIV_NG_Mns1p_complex ER demanosylation I | 3 H2O[endoplasmic reticulum] + KLMA_10350_M9 [endoplasmic reticulum] → 3 D-mannose [endoplasmic reticulum] + KLMA_10350_M8 [endoplasmic reticulum] | several | - | - | -
KLMA_10350_M8_s_COPII_normal_ERGL1A_sec_Sec12p_Sar1p_Sec23p_Sec24p_Erv29p_Bet1p_Bos1p_complex Pre budding complex forming for soluble proteins | H2O[endoplasmic reticulum] + GTP [endoplasmic reticulum] + KLMA_10350_M8 [endoplasmic reticulum] → H+[endoplasmic reticulum] + GDP [endoplasmic reticulum] + phosphate [endoplasmic reticulum] + KLMA_10350_M8_COP_coated [endoplasmic reticulum] | several | - | - | -
KLMA_10350_M8_COPII_common_ERGLA_Sec12p_Sar1p_Sec23p_Sec24p_Erv29p COPII formation | KLMA_10350_M8_COP_coated [endoplasmic reticulum] → KLMA 10350 M8 COP coated [cytoplasm] | several | - | - | -
KLMA_10350_M8_COPII_common_ERGLA_Ypt1p_Uso1p_bug1p_Bet3p_Bet5p_Trs20p_Trs23p_Trs31p_Trs33p COPII fusion | H2O [cytoplasm] + GTP [cytoplasm] + KLMA 10350 M8 COP coated [cytoplasm] → H+ [cytoplasm] + phosphate [cytoplasm] + GDP [cytoplasm] + KLMA 10350 M8[Golgi] [Golgi] | several | - | - | -
KLMA 10350 M9 ERAD misfold sec Kar2p complex | 11 H2O[endoplasmic reticulum] + 11 ATP [endoplasmic reticulum] + KLMA_10350_M9 [endoplasmic reticulum] → 11 H+[endoplasmic reticulum] + 11 phosphate [endoplasmic reticulum] + 11 ADP [endoplasmic reticulum] + KLMA_10350_M9_misf [endoplasmic reticulum] | several | - | - | -
KLMA_10370_OG_M1_ERNG_NG_OSTC_complex ER N-glycosylation | 2 Glucose(3)Mannose(9)GlucoseNAc(2)-PP-dolichol [endoplasmic reticulum] + KLMA_10370_OG_M1 [endoplasmic reticulum] → 2 dolichyl phosphate[endoplasmic reticulum] + KLMA_10370_OG_M1_G3M9 [endoplasmic reticulum] | several | - | - | -
KLMA_10370_OG_M1_ERNG_FLI_NG_Cwh41p_complex ER Glycan trimming I | 2 H2O[endoplasmic reticulum] + KLMA_10370_OG_M1_G3M9 [endoplasmic reticulum] → 2 D-glucose[endoplasmic reticulum] + KLMA_10370_OG_M1_G2M9 [endoplasmic reticulum] | several | - | - | -
KLMA_10370_OG_M1_ERNG_FLII_NG_Rot2p_complex ER Glycan trimming II | 2 H2O[endoplasmic reticulum] + KLMA_10370_OG_M1_G2M9 [endoplasmic reticulum] → 2 D-glucose[endoplasmic reticulum] + KLMA_10370_OG_M1_G1M9 [endoplasmic reticulum] | several | - | - | -
KLMA_10370_OG_M1_ERNG_FLIII_NG_Rot2p_complex ER Glycan trimming III | 2 H2O[endoplasmic reticulum] + KLMA_10370_OG_M1_G1M9 [endoplasmic reticulum] → 2 D-glucose[endoplasmic reticulum] + KLMA_10370_OG_M1_M9 [endoplasmic reticulum] | several | - | - | -
KLMA_10370_OG_M1_ERNG_FLIV_NG_Mns1p_complex ER demanosylation I | 2 H2O[endoplasmic reticulum] + KLMA_10370_OG_M1_M9 [endoplasmic reticulum] → 2 D-mannose [endoplasmic reticulum] + KLMA_10370_OG_M1_M8 [endoplasmic reticulum] | several | - | - | -
KLMA_10370_OG_M1_M8_COPII_TransM_ERGL1B_sec_Sec12p_Sar1p_Sec23p_Sec24p_Bet1p_Bos1p_complex Pre budding complex forming for soluble proteins | H2O[endoplasmic reticulum] + GTP [endoplasmic reticulum] + KLMA_10370_OG_M1_M8 [endoplasmic reticulum] → H+[endoplasmic reticulum] + GDP [endoplasmic reticulum] + phosphate [endoplasmic reticulum] + KLMA_10370_OG_M1_M8_COP_coated [endoplasmic reticulum] | several | - | - | -
KLMA_10370_OG_M1_M8_COPII_common_ERGLA_Sec12p_Sar1p_Sec23p_Sec24p_Erv29p COPII formation | KLMA_10370_OG_M1_M8_COP_coated [endoplasmic reticulum] → KLMA 10370 OG M1 M8 COP coated [cytoplasm] | several | - | - | -
KLMA_10370_OG_M1_M8_COPII_common_ERGLA_Ypt1p_Uso1p_bug1p_Bet3p_Bet5p_Trs20p_Trs23p_Trs31p_Trs33p COPII fusion | H2O [cytoplasm] + GTP [cytoplasm] + KLMA 10370 OG M1 M8 COP coated [cytoplasm] → H+ [cytoplasm] + phosphate [cytoplasm] + GDP [cytoplasm] + KLMA 10370 OG M1 M8[Golgi] [Golgi] | several | - | - | -
KLMA 10370 OG M1 M9 ERAD misfold sec Kar2p complex | 11 H2O[endoplasmic reticulum] + 11 ATP [endoplasmic reticulum] + KLMA_10370_OG_M1_M9 [endoplasmic reticulum] → 11 H+[endoplasmic reticulum] + 11 phosphate [endoplasmic reticulum] + 11 ADP [endoplasmic reticulum] + KLMA_10370_OG_M1_M9_misf [endoplasmic reticulum] | several | - | - | -
KLMA_10498_ERNG_NG_OSTC_complex ER N-glycosylation | 3 Glucose(3)Mannose(9)GlucoseNAc(2)-PP-dolichol [endoplasmic reticulum] + KLMA_10498 [endoplasmic reticulum] → 3 dolichyl phosphate[endoplasmic reticulum] + KLMA_10498_G3M9 [endoplasmic reticulum] | several | - | - | -
KLMA_10498_ERNG_FLI_NG_Cwh41p_complex ER Glycan trimming I | 3 H2O[endoplasmic reticulum] + KLMA_10498_G3M9 [endoplasmic reticulum] → 3 D-glucose[endoplasmic reticulum] + KLMA_10498_G2M9 [endoplasmic reticulum] | several | - | - | -
KLMA_10498_ERNG_FLII_NG_Rot2p_complex ER Glycan trimming II | 3 H2O[endoplasmic reticulum] + KLMA_10498_G2M9 [endoplasmic reticulum] → 3 D-glucose[endoplasmic reticulum] + KLMA_10498_G1M9 [endoplasmic reticulum] | several | - | - | -
KLMA_10498_ERNG_FLIII_NG_Rot2p_complex ER Glycan trimming III | 3 H2O[endoplasmic reticulum] + KLMA_10498_G1M9 [endoplasmic reticulum] → 3 D-glucose[endoplasmic reticulum] + KLMA_10498_M9 [endoplasmic reticulum] | several | - | - | -
KLMA_10498_ERNG_FLIV_NG_Mns1p_complex ER demanosylation I | 3 H2O[endoplasmic reticulum] + KLMA_10498_M9 [endoplasmic reticulum] → 3 D-mannose [endoplasmic reticulum] + KLMA_10498_M8 [endoplasmic reticulum] | several | - | - | -
KLMA_10498_M8_COPII_TransM_ERGL1B_sec_Sec12p_Sar1p_Sec23p_Sec24p_Bet1p_Bos1p_complex Pre budding complex forming for soluble proteins | H2O[endoplasmic reticulum] + GTP [endoplasmic reticulum] + KLMA_10498_M8 [endoplasmic reticulum] → H+[endoplasmic reticulum] + GDP [endoplasmic reticulum] + phosphate [endoplasmic reticulum] + KLMA_10498_M8_COP_coated [endoplasmic reticulum] | several | - | - | -
KLMA_10498_M8_COPII_common_ERGLA_Sec12p_Sar1p_Sec23p_Sec24p_Erv29p COPII formation | KLMA_10498_M8_COP_coated [endoplasmic reticulum] → KLMA 10498 M8 COP coated [cytoplasm] | several | - | - | -
KLMA_10498_M8_COPII_common_ERGLA_Ypt1p_Uso1p_bug1p_Bet3p_Bet5p_Trs20p_Trs23p_Trs31p_Trs33p COPII fusion | H2O [cytoplasm] + GTP [cytoplasm] + KLMA 10498 M8 COP coated [cytoplasm] → H+ [cytoplasm] + phosphate [cytoplasm] + GDP [cytoplasm] + KLMA 10498 M8[Golgi] [Golgi] | several | - | - | -
KLMA 10498 M9 ERAD misfold sec Kar2p complex | 14 H2O[endoplasmic reticulum] + 14 ATP [endoplasmic reticulum] + KLMA_10498_M9 [endoplasmic reticulum] → 14 H+[endoplasmic reticulum] + 14 phosphate [endoplasmic reticulum] + 14 ADP [endoplasmic reticulum] + KLMA_10498_M9_misf [endoplasmic reticulum] | several | - | - | -
KLMA_10508_ERNG_NG_OSTC_complex ER N-glycosylation | Glucose(3)Mannose(9)GlucoseNAc(2)-PP-dolichol [endoplasmic reticulum] + KLMA_10508 [endoplasmic reticulum] → dolichyl phosphate[endoplasmic reticulum] + KLMA_10508_G3M9 [endoplasmic reticulum] | several | - | - | -
KLMA_10508_ERNG_FLI_NG_Cwh41p_complex ER Glycan trimming I | H2O[endoplasmic reticulum] + KLMA_10508_G3M9 [endoplasmic reticulum] → D-glucose[endoplasmic reticulum] + KLMA_10508_G2M9 [endoplasmic reticulum] | several | - | - | -
KLMA_10508_ERNG_FLII_NG_Rot2p_complex ER Glycan trimming II | H2O[endoplasmic reticulum] + KLMA_10508_G2M9 [endoplasmic reticulum] → D-glucose[endoplasmic reticulum] + KLMA_10508_G1M9 [endoplasmic reticulum] | several | - | - | -
KLMA_10508_ERNG_FLIII_NG_Rot2p_complex ER Glycan trimming III | H2O[endoplasmic reticulum] + KLMA_10508_G1M9 [endoplasmic reticulum] → D-glucose[endoplasmic reticulum] + KLMA_10508_M9 [endoplasmic reticulum] | several | - | - | -
KLMA_10508_ERNG_FLIV_NG_Mns1p_complex ER demanosylation I | H2O[endoplasmic reticulum] + KLMA_10508_M9 [endoplasmic reticulum] → D-mannose [endoplasmic reticulum] + KLMA_10508_M8 [endoplasmic reticulum] | several | - | - | -
KLMA_10508_M8_s_COPII_normal_ERGL1A_sec_Sec12p_Sar1p_Sec23p_Sec24p_Erv29p_Bet1p_Bos1p_complex Pre budding complex forming for soluble proteins | H2O[endoplasmic reticulum] + GTP [endoplasmic reticulum] + KLMA_10508_M8 [endoplasmic reticulum] → H+[endoplasmic reticulum] + GDP [endoplasmic reticulum] + phosphate [endoplasmic reticulum] + KLMA_10508_M8_COP_coated [endoplasmic reticulum] | several | - | - | -
KLMA_10508_M8_COPII_common_ERGLA_Sec12p_Sar1p_Sec23p_Sec24p_Erv29p COPII formation | KLMA_10508_M8_COP_coated [endoplasmic reticulum] → KLMA 10508 M8 COP coated [cytoplasm] | several | - | - | -
KLMA_10508_M8_COPII_common_ERGLA_Ypt1p_Uso1p_bug1p_Bet3p_Bet5p_Trs20p_Trs23p_Trs31p_Trs33p COPII fusion | H2O [cytoplasm] + GTP [cytoplasm] + KLMA 10508 M8 COP coated [cytoplasm] → H+ [cytoplasm] + phosphate [cytoplasm] + GDP [cytoplasm] + KLMA 10508 M8[Golgi] [Golgi] | several | - | - | -
KLMA 10508 M9 ERAD misfold sec Kar2p complex | 15 H2O[endoplasmic reticulum] + 15 ATP [endoplasmic reticulum] + KLMA_10508_M9 [endoplasmic reticulum] → 15 H+[endoplasmic reticulum] + 15 phosphate [endoplasmic reticulum] + 15 ADP [endoplasmic reticulum] + KLMA_10508_M9_misf [endoplasmic reticulum] | several | - | - | -
KLMA_10516_ERNG_NG_OSTC_complex ER N-glycosylation | Glucose(3)Mannose(9)GlucoseNAc(2)-PP-dolichol [endoplasmic reticulum] + KLMA_10516 [endoplasmic reticulum] → dolichyl phosphate[endoplasmic reticulum] + KLMA_10516_G3M9 [endoplasmic reticulum] | several | - | - | -
KLMA_10516_ERNG_FLI_NG_Cwh41p_complex ER Glycan trimming I | H2O[endoplasmic reticulum] + KLMA_10516_G3M9 [endoplasmic reticulum] → D-glucose[endoplasmic reticulum] + KLMA_10516_G2M9 [endoplasmic reticulum] | several | - | - | -
KLMA_10516_ERNG_FLII_NG_Rot2p_complex ER Glycan trimming II | H2O[endoplasmic reticulum] + KLMA_10516_G2M9 [endoplasmic reticulum] → D-glucose[endoplasmic reticulum] + KLMA_10516_G1M9 [endoplasmic reticulum] | several | - | - | -
KLMA_10516_ERNG_FLIII_NG_Rot2p_complex ER Glycan trimming III | H2O[endoplasmic reticulum] + KLMA_10516_G1M9 [endoplasmic reticulum] → D-glucose[endoplasmic reticulum] + KLMA_10516_M9 [endoplasmic reticulum] | several | - | - | -
KLMA_10516_ERNG_FLIV_NG_Mns1p_complex ER demanosylation I | H2O[endoplasmic reticulum] + KLMA_10516_M9 [endoplasmic reticulum] → D-mannose [endoplasmic reticulum] + KLMA_10516_M8 [endoplasmic reticulum] | several | - | - | -
KLMA_10516_M8_s_COPII_normal_ERGL1A_sec_Sec12p_Sar1p_Sec23p_Sec24p_Erv29p_Bet1p_Bos1p_complex Pre budding complex forming for soluble proteins | H2O[endoplasmic reticulum] + GTP [endoplasmic reticulum] + KLMA_10516_M8 [endoplasmic reticulum] → H+[endoplasmic reticulum] + GDP [endoplasmic reticulum] + phosphate [endoplasmic reticulum] + KLMA_10516_M8_COP_coated [endoplasmic reticulum] | several | - | - | -
KLMA_10516_M8_COPII_common_ERGLA_Sec12p_Sar1p_Sec23p_Sec24p_Erv29p COPII formation | KLMA_10516_M8_COP_coated [endoplasmic reticulum] → KLMA 10516 M8 COP coated [cytoplasm] | several | - | - | -
KLMA_10516_M8_COPII_common_ERGLA_Ypt1p_Uso1p_bug1p_Bet3p_Bet5p_Trs20p_Trs23p_Trs31p_Trs33p COPII fusion | H2O [cytoplasm] + GTP [cytoplasm] + KLMA 10516 M8 COP coated [cytoplasm] → H+ [cytoplasm] + phosphate [cytoplasm] + GDP [cytoplasm] + KLMA 10516 M8[Golgi] [Golgi] | several | - | - | -
KLMA 10516 M9 ERAD misfold sec Kar2p complex | 10 H2O[endoplasmic reticulum] + 10 ATP [endoplasmic reticulum] + KLMA_10516_M9 [endoplasmic reticulum] → 10 H+[endoplasmic reticulum] + 10 phosphate [endoplasmic reticulum] + 10 ADP [endoplasmic reticulum] + KLMA_10516_M9_misf [endoplasmic reticulum] | several | - | - | -
KLMA_10518_OG_M1_ERNG_NG_OSTC_complex ER N-glycosylation | 12 Glucose(3)Mannose(9)GlucoseNAc(2)-PP-dolichol [endoplasmic reticulum] + KLMA_10518_OG_M1 [endoplasmic reticulum] → 12 dolichyl phosphate[endoplasmic reticulum] + KLMA_10518_OG_M1_G3M9 [endoplasmic reticulum] | several | - | - | -
KLMA_10518_OG_M1_ERNG_FLI_NG_Cwh41p_complex ER Glycan trimming I | 12 H2O[endoplasmic reticulum] + KLMA_10518_OG_M1_G3M9 [endoplasmic reticulum] → 12 D-glucose[endoplasmic reticulum] + KLMA_10518_OG_M1_G2M9 [endoplasmic reticulum] | several | - | - | -
KLMA_10518_OG_M1_ERNG_FLII_NG_Rot2p_complex ER Glycan trimming II | 12 H2O[endoplasmic reticulum] + KLMA_10518_OG_M1_G2M9 [endoplasmic reticulum] → 12 D-glucose[endoplasmic reticulum] + KLMA_10518_OG_M1_G1M9 [endoplasmic reticulum] | several | - | - | -
KLMA_10518_OG_M1_ERNG_FLIII_NG_Rot2p_complex ER Glycan trimming III | 12 H2O[endoplasmic reticulum] + KLMA_10518_OG_M1_G1M9 [endoplasmic reticulum] → 12 D-glucose[endoplasmic reticulum] + KLMA_10518_OG_M1_M9 [endoplasmic reticulum] | several | - | - | -
KLMA_10518_OG_M1_ERNG_FLIV_NG_Mns1p_complex ER demanosylation I | 12 H2O[endoplasmic reticulum] + KLMA_10518_OG_M1_M9 [endoplasmic reticulum] → 12 D-mannose [endoplasmic reticulum] + KLMA_10518_OG_M1_M8 [endoplasmic reticulum] | several | - | - | -
KLMA_10518_OG_M1_M8_s_COPII_normal_ERGL1A_sec_Sec12p_Sar1p_Sec23p_Sec24p_Erv29p_Bet1p_Bos1p_complex Pre budding complex forming for soluble proteins | H2O[endoplasmic reticulum] + GTP [endoplasmic reticulum] + KLMA_10518_OG_M1_M8 [endoplasmic reticulum] → H+[endoplasmic reticulum] + GDP [endoplasmic reticulum] + phosphate [endoplasmic reticulum] + KLMA_10518_OG_M1_M8_COP_coated [endoplasmic reticulum] | several | - | - | -
KLMA_10518_OG_M1_M8_COPII_common_ERGLA_Sec12p_Sar1p_Sec23p_Sec24p_Erv29p COPII formation | KLMA_10518_OG_M1_M8_COP_coated [endoplasmic reticulum] → KLMA 10518 OG M1 M8 COP coated [cytoplasm] | several | - | - | -
KLMA_10518_OG_M1_M8_COPII_common_ERGLA_Ypt1p_Uso1p_bug1p_Bet3p_Bet5p_Trs20p_Trs23p_Trs31p_Trs33p COPII fusion | H2O [cytoplasm] + GTP [cytoplasm] + KLMA 10518 OG M1 M8 COP coated [cytoplasm] → H+ [cytoplasm] + phosphate [cytoplasm] + GDP [cytoplasm] + KLMA 10518 OG M1 M8[Golgi] [Golgi] | several | - | - | -
KLMA 10518 OG M1 M9 ERAD misfold sec Kar2p complex | 14 H2O[endoplasmic reticulum] + 14 ATP [endoplasmic reticulum] + KLMA_10518_OG_M1_M9 [endoplasmic reticulum] → 14 H+[endoplasmic reticulum] + 14 phosphate [endoplasmic reticulum] + 14 ADP [endoplasmic reticulum] + KLMA_10518_OG_M1_M9_misf [endoplasmic reticulum] | several | - | - | -
KLMA_10527_OG_M1_ERNG_NG_OSTC_complex ER N-glycosylation | Glucose(3)Mannose(9)GlucoseNAc(2)-PP-dolichol [endoplasmic reticulum] + KLMA_10527_OG_M1 [endoplasmic reticulum] → dolichyl phosphate[endoplasmic reticulum] + KLMA_10527_OG_M1_G3M9 [endoplasmic reticulum] | several | - | - | -
KLMA_10527_OG_M1_ERNG_FLI_NG_Cwh41p_complex ER Glycan trimming I | H2O[endoplasmic reticulum] + KLMA_10527_OG_M1_G3M9 [endoplasmic reticulum] → D-glucose[endoplasmic reticulum] + KLMA_10527_OG_M1_G2M9 [endoplasmic reticulum] | several | - | - | -
KLMA_10527_OG_M1_ERNG_FLII_NG_Rot2p_complex ER Glycan trimming II | H2O[endoplasmic reticulum] + KLMA_10527_OG_M1_G2M9 [endoplasmic reticulum] → D-glucose[endoplasmic reticulum] + KLMA_10527_OG_M1_G1M9 [endoplasmic reticulum] | several | - | - | -
KLMA_10527_OG_M1_ERNG_FLIII_NG_Rot2p_complex ER Glycan trimming III | H2O[endoplasmic reticulum] + KLMA_10527_OG_M1_G1M9 [endoplasmic reticulum] → D-glucose[endoplasmic reticulum] + KLMA_10527_OG_M1_M9 [endoplasmic reticulum] | several | - | - | -
KLMA_10527_OG_M1_ERNG_FLIV_NG_Mns1p_complex ER demanosylation I | H2O[endoplasmic reticulum] + KLMA_10527_OG_M1_M9 [endoplasmic reticulum] → D-mannose [endoplasmic reticulum] + KLMA_10527_OG_M1_M8 [endoplasmic reticulum] | several | - | - | -
KLMA_10527_OG_M1_M8_COPII_TransM_ERGL1B_sec_Sec12p_Sar1p_Sec23p_Sec24p_Bet1p_Bos1p_complex Pre budding complex forming for soluble proteins | H2O[endoplasmic reticulum] + GTP [endoplasmic reticulum] + KLMA_10527_OG_M1_M8 [endoplasmic reticulum] → H+[endoplasmic reticulum] + GDP [endoplasmic reticulum] + phosphate [endoplasmic reticulum] + KLMA_10527_OG_M1_M8_COP_coated [endoplasmic reticulum] | several | - | - | -
KLMA_10527_OG_M1_M8_COPII_common_ERGLA_Sec12p_Sar1p_Sec23p_Sec24p_Erv29p COPII formation | KLMA_10527_OG_M1_M8_COP_coated [endoplasmic reticulum] → KLMA 10527 OG M1 M8 COP coated [cytoplasm] | several | - | - | -
KLMA_10527_OG_M1_M8_COPII_common_ERGLA_Ypt1p_Uso1p_bug1p_Bet3p_Bet5p_Trs20p_Trs23p_Trs31p_Trs33p COPII fusion | H2O [cytoplasm] + GTP [cytoplasm] + KLMA 10527 OG M1 M8 COP coated [cytoplasm] → H+ [cytoplasm] + phosphate [cytoplasm] + GDP [cytoplasm] + KLMA 10527 OG M1 M8[Golgi] [Golgi] | several | - | - | -
KLMA 10527 OG M1 M9 ERAD misfold sec Kar2p complex | 9 H2O[endoplasmic reticulum] + 9 ATP [endoplasmic reticulum] + KLMA_10527_OG_M1_M9 [endoplasmic reticulum] → 9 H+[endoplasmic reticulum] + 9 phosphate [endoplasmic reticulum] + 9 ADP [endoplasmic reticulum] + KLMA_10527_OG_M1_M9_misf [endoplasmic reticulum] | several | - | - | -
KLMA_10545_ERNG_NG_OSTC_complex ER N-glycosylation | Glucose(3)Mannose(9)GlucoseNAc(2)-PP-dolichol [endoplasmic reticulum] + KLMA_10545 [endoplasmic reticulum] → dolichyl phosphate[endoplasmic reticulum] + KLMA_10545_G3M9 [endoplasmic reticulum] | several | - | - | -
KLMA_10545_ERNG_FLI_NG_Cwh41p_complex ER Glycan trimming I | H2O[endoplasmic reticulum] + KLMA_10545_G3M9 [endoplasmic reticulum] → D-glucose[endoplasmic reticulum] + KLMA_10545_G2M9 [endoplasmic reticulum] | several | - | - | -
KLMA_10545_ERNG_FLII_NG_Rot2p_complex ER Glycan trimming II | H2O[endoplasmic reticulum] + KLMA_10545_G2M9 [endoplasmic reticulum] → D-glucose[endoplasmic reticulum] + KLMA_10545_G1M9 [endoplasmic reticulum] | several | - | - | -
KLMA_10545_ERNG_FLIII_NG_Rot2p_complex ER Glycan trimming III | H2O[endoplasmic reticulum] + KLMA_10545_G1M9 [endoplasmic reticulum] → D-glucose[endoplasmic reticulum] + KLMA_10545_M9 [endoplasmic reticulum] | several | - | - | -
KLMA_10545_ERNG_FLIV_NG_Mns1p_complex ER demanosylation I | H2O[endoplasmic reticulum] + KLMA_10545_M9 [endoplasmic reticulum] → D-mannose [endoplasmic reticulum] + KLMA_10545_M8 [endoplasmic reticulum] | several | - | - | -
KLMA_10545_M8_COPII_TransM_ERGL1B_sec_Sec12p_Sar1p_Sec23p_Sec24p_Bet1p_Bos1p_complex Pre budding complex forming for soluble proteins | H2O[endoplasmic reticulum] + GTP [endoplasmic reticulum] + KLMA_10545_M8 [endoplasmic reticulum] → H+[endoplasmic reticulum] + GDP [endoplasmic reticulum] + phosphate [endoplasmic reticulum] + KLMA_10545_M8_COP_coated [endoplasmic reticulum] | several | - | - | -
KLMA_10545_M8_COPII_common_ERGLA_Sec12p_Sar1p_Sec23p_Sec24p_Erv29p COPII formation | KLMA_10545_M8_COP_coated [endoplasmic reticulum] → KLMA 10545 M8 COP coated [cytoplasm] | several | - | - | -
KLMA_10545_M8_COPII_common_ERGLA_Ypt1p_Uso1p_bug1p_Bet3p_Bet5p_Trs20p_Trs23p_Trs31p_Trs33p COPII fusion | H2O [cytoplasm] + GTP [cytoplasm] + KLMA 10545 M8 COP coated [cytoplasm] → H+ [cytoplasm] + phosphate [cytoplasm] + GDP [cytoplasm] + KLMA 10545 M8[Golgi] [Golgi] | several | - | - | -
KLMA 10545 M9 ERAD misfold sec Kar2p complex | 14 H2O[endoplasmic reticulum] + 14 ATP [endoplasmic reticulum] + KLMA_10545_M9 [endoplasmic reticulum] → 14 H+[endoplasmic reticulum] + 14 phosphate [endoplasmic reticulum] + 14 ADP [endoplasmic reticulum] + KLMA_10545_M9_misf [endoplasmic reticulum] | several | - | - | -
KLMA_10546_ERNG_NG_OSTC_complex ER N-glycosylation | 2 Glucose(3)Mannose(9)GlucoseNAc(2)-PP-dolichol [endoplasmic reticulum] + KLMA_10546 [endoplasmic reticulum] → 2 dolichyl phosphate[endoplasmic reticulum] + KLMA_10546_G3M9 [endoplasmic reticulum] | several | - | - | -
KLMA_10546_ERNG_FLI_NG_Cwh41p_complex ER Glycan trimming I | 2 H2O[endoplasmic reticulum] + KLMA_10546_G3M9 [endoplasmic reticulum] → 2 D-glucose[endoplasmic reticulum] + KLMA_10546_G2M9 [endoplasmic reticulum] | several | - | - | -
KLMA_10546_ERNG_FLII_NG_Rot2p_complex ER Glycan trimming II | 2 H2O[endoplasmic reticulum] + KLMA_10546_G2M9 [endoplasmic reticulum] → 2 D-glucose[endoplasmic reticulum] + KLMA_10546_G1M9 [endoplasmic reticulum] | several | - | - | -
KLMA_10546_ERNG_FLIII_NG_Rot2p_complex ER Glycan trimming III | 2 H2O[endoplasmic reticulum] + KLMA_10546_G1M9 [endoplasmic reticulum] → 2 D-glucose[endoplasmic reticulum] + KLMA_10546_M9 [endoplasmic reticulum] | several | - | - | -
KLMA_10546_ERNG_FLIV_NG_Mns1p_complex ER demanosylation I | 2 H2O[endoplasmic reticulum] + KLMA_10546_M9 [endoplasmic reticulum] → 2 D-mannose [endoplasmic reticulum] + KLMA_10546_M8 [endoplasmic reticulum] | several | - | - | -
KLMA_10546_M8_COPII_TransM_ERGL1B_sec_Sec12p_Sar1p_Sec23p_Sec24p_Bet1p_Bos1p_complex Pre budding complex forming for soluble proteins | H2O[endoplasmic reticulum] + GTP [endoplasmic reticulum] + KLMA_10546_M8 [endoplasmic reticulum] → H+[endoplasmic reticulum] + GDP [endoplasmic reticulum] + phosphate [endoplasmic reticulum] + KLMA_10546_M8_COP_coated [endoplasmic reticulum] | several | - | - | -
KLMA_10546_M8_COPII_common_ERGLA_Sec12p_Sar1p_Sec23p_Sec24p_Erv29p COPII formation | KLMA_10546_M8_COP_coated [endoplasmic reticulum] → KLMA 10546 M8 COP coated [cytoplasm] | several | - | - | -
KLMA_10546_M8_COPII_common_ERGLA_Ypt1p_Uso1p_bug1p_Bet3p_Bet5p_Trs20p_Trs23p_Trs31p_Trs33p COPII fusion | H2O [cytoplasm] + GTP [cytoplasm] + KLMA 10546 M8 COP coated [cytoplasm] → H+ [cytoplasm] + phosphate [cytoplasm] + GDP [cytoplasm] + KLMA 10546 M8[Golgi] [Golgi] | several | - | - | -
KLMA 10546 M9 ERAD misfold sec Kar2p complex | 14 H2O[endoplasmic reticulum] + 14 ATP [endoplasmic reticulum] + KLMA_10546_M9 [endoplasmic reticulum] → 14 H+[endoplasmic reticulum] + 14 phosphate [endoplasmic reticulum] + 14 ADP [endoplasmic reticulum] + KLMA_10546_M9_misf [endoplasmic reticulum] | several | - | - | -
KLMA_10547_OG_M1_ERNG_NG_OSTC_complex ER N-glycosylation | Glucose(3)Mannose(9)GlucoseNAc(2)-PP-dolichol [endoplasmic reticulum] + KLMA_10547_OG_M1 [endoplasmic reticulum] → dolichyl phosphate[endoplasmic reticulum] + KLMA_10547_OG_M1_G3M9 [endoplasmic reticulum] | several | - | - | -
KLMA_10547_OG_M1_ERNG_FLI_NG_Cwh41p_complex ER Glycan trimming I | H2O[endoplasmic reticulum] + KLMA_10547_OG_M1_G3M9 [endoplasmic reticulum] → D-glucose[endoplasmic reticulum] + KLMA_10547_OG_M1_G2M9 [endoplasmic reticulum] | several | - | - | -
KLMA_10547_OG_M1_ERNG_FLII_NG_Rot2p_complex ER Glycan trimming II | H2O[endoplasmic reticulum] + KLMA_10547_OG_M1_G2M9 [endoplasmic reticulum] → D-glucose[endoplasmic reticulum] + KLMA_10547_OG_M1_G1M9 [endoplasmic reticulum] | several | - | - | -
KLMA_10547_OG_M1_ERNG_FLIII_NG_Rot2p_complex ER Glycan trimming III | H2O[endoplasmic reticulum] + KLMA_10547_OG_M1_G1M9 [endoplasmic reticulum] → D-glucose[endoplasmic reticulum] + KLMA_10547_OG_M1_M9 [endoplasmic reticulum] | several | - | - | -
KLMA_10547_OG_M1_ERNG_FLIV_NG_Mns1p_complex ER demanosylation I | H2O[endoplasmic reticulum] + KLMA_10547_OG_M1_M9 [endoplasmic reticulum] → D-mannose [endoplasmic reticulum] + KLMA_10547_OG_M1_M8 [endoplasmic reticulum] | several | - | - | -
KLMA_10547_OG_M1_M8_COPII_TransM_ERGL1B_sec_Sec12p_Sar1p_Sec23p_Sec24p_Bet1p_Bos1p_complex Pre budding complex forming for soluble proteins | H2O[endoplasmic reticulum] + GTP [endoplasmic reticulum] + KLMA_10547_OG_M1_M8 [endoplasmic reticulum] → H+[endoplasmic reticulum] + GDP [endoplasmic reticulum] + phosphate [endoplasmic reticulum] + KLMA_10547_OG_M1_M8_COP_coated [endoplasmic reticulum] | several | - | - | -
KLMA_10547_OG_M1_M8_COPII_common_ERGLA_Sec12p_Sar1p_Sec23p_Sec24p_Erv29p COPII formation | KLMA_10547_OG_M1_M8_COP_coated [endoplasmic reticulum] → KLMA 10547 OG M1 M8 COP coated [cytoplasm] | several | - | - | -
KLMA_10547_OG_M1_M8_COPII_common_ERGLA_Ypt1p_Uso1p_bug1p_Bet3p_Bet5p_Trs20p_Trs23p_Trs31p_Trs33p COPII fusion | H2O [cytoplasm] + GTP [cytoplasm] + KLMA 10547 OG M1 M8 COP coated [cytoplasm] → H+ [cytoplasm] + phosphate [cytoplasm] + GDP [cytoplasm] + KLMA 10547 OG M1 M8[Golgi] [Golgi] | several | - | - | -
KLMA 10547 OG M1 M9 ERAD misfold sec Kar2p complex | 14 H2O[endoplasmic reticulum] + 14 ATP [endoplasmic reticulum] + KLMA_10547_OG_M1_M9 [endoplasmic reticulum] → 14 H+[endoplasmic reticulum] + 14 phosphate [endoplasmic reticulum] + 14 ADP [endoplasmic reticulum] + KLMA_10547_OG_M1_M9_misf [endoplasmic reticulum] | several | - | - | -
KLMA_10559_OG_M1_ERNG_NG_OSTC_complex ER N-glycosylation | 5 Glucose(3)Mannose(9)GlucoseNAc(2)-PP-dolichol [endoplasmic reticulum] + KLMA_10559_OG_M1 [endoplasmic reticulum] → 5 dolichyl phosphate[endoplasmic reticulum] + KLMA_10559_OG_M1_G3M9 [endoplasmic reticulum] | several | - | - | -
KLMA_10559_OG_M1_ERNG_FLI_NG_Cwh41p_complex ER Glycan trimming I | 5 H2O[endoplasmic reticulum] + KLMA_10559_OG_M1_G3M9 [endoplasmic reticulum] → 5 D-glucose[endoplasmic reticulum] + KLMA_10559_OG_M1_G2M9 [endoplasmic reticulum] | several | - | - | -
KLMA_10559_OG_M1_ERNG_FLII_NG_Rot2p_complex ER Glycan trimming II | 5 H2O[endoplasmic reticulum] + KLMA_10559_OG_M1_G2M9 [endoplasmic reticulum] → 5 D-glucose[endoplasmic reticulum] + KLMA_10559_OG_M1_G1M9 [endoplasmic reticulum] | several | - | - | -
KLMA_10559_OG_M1_ERNG_FLIII_NG_Rot2p_complex ER Glycan trimming III | 5 H2O[endoplasmic reticulum] + KLMA_10559_OG_M1_G1M9 [endoplasmic reticulum] → 5 D-glucose[endoplasmic reticulum] + KLMA_10559_OG_M1_M9 [endoplasmic reticulum] | several | - | - | -
KLMA_10559_OG_M1_ERNG_FLIV_NG_Mns1p_complex ER demanosylation I | 5 H2O[endoplasmic reticulum] + KLMA_10559_OG_M1_M9 [endoplasmic reticulum] → 5 D-mannose [endoplasmic reticulum] + KLMA_10559_OG_M1_M8 [endoplasmic reticulum] | several | - | - | -
KLMA_10559_OG_M1_M8_COPII_TransM_ERGL1B_sec_Sec12p_Sar1p_Sec23p_Sec24p_Bet1p_Bos1p_complex Pre budding complex forming for soluble proteins | H2O[endoplasmic reticulum] + GTP [endoplasmic reticulum] + KLMA_10559_OG_M1_M8 [endoplasmic reticulum] → H+[endoplasmic reticulum] + GDP [endoplasmic reticulum] + phosphate [endoplasmic reticulum] + KLMA_10559_OG_M1_M8_COP_coated [endoplasmic reticulum] | several | - | - | -
KLMA_10559_OG_M1_M8_COPII_common_ERGLA_Sec12p_Sar1p_Sec23p_Sec24p_Erv29p COPII formation | KLMA_10559_OG_M1_M8_COP_coated [endoplasmic reticulum] → KLMA 10559 OG M1 M8 COP coated [cytoplasm] | several | - | - | -
KLMA_10559_OG_M1_M8_COPII_common_ERGLA_Ypt1p_Uso1p_bug1p_Bet3p_Bet5p_Trs20p_Trs23p_Trs31p_Trs33p COPII fusion | H2O [cytoplasm] + GTP [cytoplasm] + KLMA 10559 OG M1 M8 COP coated [cytoplasm] → H+ [cytoplasm] + phosphate [cytoplasm] + GDP [cytoplasm] + KLMA 10559 OG M1 M8[Golgi] [Golgi] | several | - | - | -
KLMA 10559 OG M1 M9 ERAD misfold sec Kar2p complex | 16 H2O[endoplasmic reticulum] + 16 ATP [endoplasmic reticulum] + KLMA_10559_OG_M1_M9 [endoplasmic reticulum] → 16 H+[endoplasmic reticulum] + 16 phosphate [endoplasmic reticulum] + 16 ADP [endoplasmic reticulum] + KLMA_10559_OG_M1_M9_misf [endoplasmic reticulum] | several | - | - | -
KLMA_10599_OG_M1_ERNG_NG_OSTC_complex ER N-glycosylation | 3 Glucose(3)Mannose(9)GlucoseNAc(2)-PP-dolichol [endoplasmic reticulum] + KLMA_10599_OG_M1 [endoplasmic reticulum] → 3 dolichyl phosphate[endoplasmic reticulum] + KLMA_10599_OG_M1_G3M9 [endoplasmic reticulum] | several | - | - | -
KLMA_10599_OG_M1_ERNG_FLI_NG_Cwh41p_complex ER Glycan trimming I | 3 H2O[endoplasmic reticulum] + KLMA_10599_OG_M1_G3M9 [endoplasmic reticulum] → 3 D-glucose[endoplasmic reticulum] + KLMA_10599_OG_M1_G2M9 [endoplasmic reticulum] | several | - | - | -
KLMA_10599_OG_M1_ERNG_FLII_NG_Rot2p_complex ER Glycan trimming II | 3 H2O[endoplasmic reticulum] + KLMA_10599_OG_M1_G2M9 [endoplasmic reticulum] → 3 D-glucose[endoplasmic reticulum] + KLMA_10599_OG_M1_G1M9 [endoplasmic reticulum] | several | - | - | -
KLMA_10599_OG_M1_ERNG_FLIII_NG_Rot2p_complex ER Glycan trimming III | 3 H2O[endoplasmic reticulum] + KLMA_10599_OG_M1_G1M9 [endoplasmic reticulum] → 3 D-glucose[endoplasmic reticulum] + KLMA_10599_OG_M1_M9 [endoplasmic reticulum] | several | - | - | -
KLMA_10599_OG_M1_ERNG_FLIV_NG_Mns1p_complex ER demanosylation I | 3 H2O[endoplasmic reticulum] + KLMA_10599_OG_M1_M9 [endoplasmic reticulum] → 3 D-mannose [endoplasmic reticulum] + KLMA_10599_OG_M1_M8 [endoplasmic reticulum] | several | - | - | -
KLMA_10599_OG_M1_M8_COPII_TransM_ERGL1B_sec_Sec12p_Sar1p_Sec23p_Sec24p_Bet1p_Bos1p_complex Pre budding complex forming for soluble proteins | H2O[endoplasmic reticulum] + GTP [endoplasmic reticulum] + KLMA_10599_OG_M1_M8 [endoplasmic reticulum] → H+[endoplasmic reticulum] + GDP [endoplasmic reticulum] + phosphate [endoplasmic reticulum] + KLMA_10599_OG_M1_M8_COP_coated [endoplasmic reticulum] | several | - | - | -
KLMA_10599_OG_M1_M8_COPII_common_ERGLA_Sec12p_Sar1p_Sec23p_Sec24p_Erv29p COPII formation | KLMA_10599_OG_M1_M8_COP_coated [endoplasmic reticulum] → KLMA 10599 OG M1 M8 COP coated [cytoplasm] | several | - | - | -
KLMA_10599_OG_M1_M8_COPII_common_ERGLA_Ypt1p_Uso1p_bug1p_Bet3p_Bet5p_Trs20p_Trs23p_Trs31p_Trs33p COPII fusion | H2O [cytoplasm] + GTP [cytoplasm] + KLMA 10599 OG M1 M8 COP coated [cytoplasm] → H+ [cytoplasm] + phosphate [cytoplasm] + GDP [cytoplasm] + KLMA 10599 OG M1 M8[Golgi] [Golgi] | several | - | - | -
KLMA 10599 OG M1 M9 ERAD misfold sec Kar2p complex | 14 H2O[endoplasmic reticulum] + 14 ATP [endoplasmic reticulum] + KLMA_10599_OG_M1_M9 [endoplasmic reticulum] → 14 H+[endoplasmic reticulum] + 14 phosphate [endoplasmic reticulum] + 14 ADP [endoplasmic reticulum] + KLMA_10599_OG_M1_M9_misf [endoplasmic reticulum] | several | - | - | -
KLMA_10635_ERNG_NG_OSTC_complex ER N-glycosylation | 3 Glucose(3)Mannose(9)GlucoseNAc(2)-PP-dolichol [endoplasmic reticulum] + KLMA_10635 [endoplasmic reticulum] → 3 dolichyl phosphate[endoplasmic reticulum] + KLMA_10635_G3M9 [endoplasmic reticulum] | several | - | - | -
KLMA_10635_ERNG_FLI_NG_Cwh41p_complex ER Glycan trimming I | 3 H2O[endoplasmic reticulum] + KLMA_10635_G3M9 [endoplasmic reticulum] → 3 D-glucose[endoplasmic reticulum] + KLMA_10635_G2M9 [endoplasmic reticulum] | several | - | - | -
KLMA_10635_ERNG_FLII_NG_Rot2p_complex ER Glycan trimming II | 3 H2O[endoplasmic reticulum] + KLMA_10635_G2M9 [endoplasmic reticulum] → 3 D-glucose[endoplasmic reticulum] + KLMA_10635_G1M9 [endoplasmic reticulum] | several | - | - | -
KLMA_10635_ERNG_FLIII_NG_Rot2p_complex ER Glycan trimming III | 3 H2O[endoplasmic reticulum] + KLMA_10635_G1M9 [endoplasmic reticulum] → 3 D-glucose[endoplasmic reticulum] + KLMA_10635_M9 [endoplasmic reticulum] | several | - | - | -
KLMA_10635_ERNG_FLIV_NG_Mns1p_complex ER demanosylation I | 3 H2O[endoplasmic reticulum] + KLMA_10635_M9 [endoplasmic reticulum] → 3 D-mannose [endoplasmic reticulum] + KLMA_10635_M8 [endoplasmic reticulum] | several | - | - | -
KLMA_10635_M8_COPII_TransM_ERGL1B_sec_Sec12p_Sar1p_Sec23p_Sec24p_Bet1p_Bos1p_complex Pre budding complex forming for soluble proteins | H2O[endoplasmic reticulum] + GTP [endoplasmic reticulum] + KLMA_10635_M8 [endoplasmic reticulum] → H+[endoplasmic reticulum] + GDP [endoplasmic reticulum] + phosphate [endoplasmic reticulum] + KLMA_10635_M8_COP_coated [endoplasmic reticulum] | several | - | - | -
KLMA_10635_M8_COPII_common_ERGLA_Sec12p_Sar1p_Sec23p_Sec24p_Erv29p COPII formation | KLMA_10635_M8_COP_coated [endoplasmic reticulum] → KLMA 10635 M8 COP coated [cytoplasm] | several | - | - | -
KLMA_10635_M8_COPII_common_ERGLA_Ypt1p_Uso1p_bug1p_Bet3p_Bet5p_Trs20p_Trs23p_Trs31p_Trs33p COPII fusion | H2O [cytoplasm] + GTP [cytoplasm] + KLMA 10635 M8 COP coated [cytoplasm] → H+ [cytoplasm] + phosphate [cytoplasm] + GDP [cytoplasm] + KLMA 10635 M8[Golgi] [Golgi] | several | - | - | -
KLMA 10635 M9 ERAD misfold sec Kar2p complex | 14 H2O[endoplasmic reticulum] + 14 ATP [endoplasmic reticulum] + KLMA_10635_M9 [endoplasmic reticulum] → 14 H+[endoplasmic reticulum] + 14 phosphate [endoplasmic reticulum] + 14 ADP [endoplasmic reticulum] + KLMA_10635_M9_misf [endoplasmic reticulum] | several | - | - | -
KLMA_10649_ERNG_NG_OSTC_complex ER N-glycosylation | 6 Glucose(3)Mannose(9)GlucoseNAc(2)-PP-dolichol [endoplasmic reticulum] + KLMA_10649 [endoplasmic reticulum] → 6 dolichyl phosphate[endoplasmic reticulum] + KLMA_10649_G3M9 [endoplasmic reticulum] | several | - | - | -
KLMA_10649_ERNG_FLI_NG_Cwh41p_complex ER Glycan trimming I | 6 H2O[endoplasmic reticulum] + KLMA_10649_G3M9 [endoplasmic reticulum] → 6 D-glucose[endoplasmic reticulum] + KLMA_10649_G2M9 [endoplasmic reticulum] | several | - | - | -
KLMA_10649_ERNG_FLII_NG_Rot2p_complex ER Glycan trimming II | 6 H2O[endoplasmic reticulum] + KLMA_10649_G2M9 [endoplasmic reticulum] → 6 D-glucose[endoplasmic reticulum] + KLMA_10649_G1M9 [endoplasmic reticulum] | several | - | - | -
KLMA_10649_ERNG_FLIII_NG_Rot2p_complex ER Glycan trimming III | 6 H2O[endoplasmic reticulum] + KLMA_10649_G1M9 [endoplasmic reticulum] → 6 D-glucose[endoplasmic reticulum] + KLMA_10649_M9 [endoplasmic reticulum] | several | - | - | -
KLMA_10649_ERNG_FLIV_NG_Mns1p_complex ER demanosylation I | 6 H2O[endoplasmic reticulum] + KLMA_10649_M9 [endoplasmic reticulum] → 6 D-mannose [endoplasmic reticulum] + KLMA_10649_M8 [endoplasmic reticulum] | several | - | - | -
KLMA_10649_M8_COPII_TransM_ERGL1B_sec_Sec12p_Sar1p_Sec23p_Sec24p_Bet1p_Bos1p_complex Pre budding complex forming for soluble proteins | H2O[endoplasmic reticulum] + GTP [endoplasmic reticulum] + KLMA_10649_M8 [endoplasmic reticulum] → H+[endoplasmic reticulum] + GDP [endoplasmic reticulum] + phosphate [endoplasmic reticulum] + KLMA_10649_M8_COP_coated [endoplasmic reticulum] | several | - | - | -
KLMA_10649_M8_COPII_common_ERGLA_Sec12p_Sar1p_Sec23p_Sec24p_Erv29p COPII formation | KLMA_10649_M8_COP_coated [endoplasmic reticulum] → KLMA 10649 M8 COP coated [cytoplasm] | several | - | - | -
KLMA_10649_M8_COPII_common_ERGLA_Ypt1p_Uso1p_bug1p_Bet3p_Bet5p_Trs20p_Trs23p_Trs31p_Trs33p COPII fusion | H2O [cytoplasm] + GTP [cytoplasm] + KLMA 10649 M8 COP coated [cytoplasm] → H+ [cytoplasm] + phosphate [cytoplasm] + GDP [cytoplasm] + KLMA 10649 M8[Golgi] [Golgi] | several | - | - | -
KLMA 10649 M9 ERAD misfold sec Kar2p complex | 14 H2O[endoplasmic reticulum] + 14 ATP [endoplasmic reticulum] + KLMA_10649_M9 [endoplasmic reticulum] → 14 H+[endoplasmic reticulum] + 14 phosphate [endoplasmic reticulum] + 14 ADP [endoplasmic reticulum] + KLMA_10649_M9_misf [endoplasmic reticulum] | several | - | - | -
KLMA_10656_ERNG_NG_OSTC_complex ER N-glycosylation | 9 Glucose(3)Mannose(9)GlucoseNAc(2)-PP-dolichol [endoplasmic reticulum] + KLMA_10656 [endoplasmic reticulum] → 9 dolichyl phosphate[endoplasmic reticulum] + KLMA_10656_G3M9 [endoplasmic reticulum] | several | - | - | -
KLMA_10656_ERNG_FLI_NG_Cwh41p_complex ER Glycan trimming I | 9 H2O[endoplasmic reticulum] + KLMA_10656_G3M9 [endoplasmic reticulum] → 9 D-glucose[endoplasmic reticulum] + KLMA_10656_G2M9 [endoplasmic reticulum] | several | - | - | -
KLMA_10656_ERNG_FLII_NG_Rot2p_complex ER Glycan trimming II | 9 H2O[endoplasmic reticulum] + KLMA_10656_G2M9 [endoplasmic reticulum] → 9 D-glucose[endoplasmic reticulum] + KLMA_10656_G1M9 [endoplasmic reticulum] | several | - | - | -
KLMA_10656_ERNG_FLIII_NG_Rot2p_complex ER Glycan trimming III | 9 H2O[endoplasmic reticulum] + KLMA_10656_G1M9 [endoplasmic reticulum] → 9 D-glucose[endoplasmic reticulum] + KLMA_10656_M9 [endoplasmic reticulum] | several | - | - | -
KLMA_10656_ERNG_FLIV_NG_Mns1p_complex ER demanosylation I | 9 H2O[endoplasmic reticulum] + KLMA_10656_M9 [endoplasmic reticulum] → 9 D-mannose [endoplasmic reticulum] + KLMA_10656_M8 [endoplasmic reticulum] | several | - | - | -
KLMA_10656_M8_COPII_TransM_ERGL1B_sec_Sec12p_Sar1p_Sec23p_Sec24p_Bet1p_Bos1p_complex Pre budding complex forming for soluble proteins | H2O[endoplasmic reticulum] + GTP [endoplasmic reticulum] + KLMA_10656_M8 [endoplasmic reticulum] → H+[endoplasmic reticulum] + GDP [endoplasmic reticulum] + phosphate [endoplasmic reticulum] + KLMA_10656_M8_COP_coated [endoplasmic reticulum] | several | - | - | -
KLMA_10656_M8_COPII_common_ERGLA_Sec12p_Sar1p_Sec23p_Sec24p_Erv29p COPII formation | KLMA_10656_M8_COP_coated [endoplasmic reticulum] → KLMA 10656 M8 COP coated [cytoplasm] | several | - | - | -
KLMA_10656_M8_COPII_common_ERGLA_Ypt1p_Uso1p_bug1p_Bet3p_Bet5p_Trs20p_Trs23p_Trs31p_Trs33p COPII fusion | H2O [cytoplasm] + GTP [cytoplasm] + KLMA 10656 M8 COP coated [cytoplasm] → H+ [cytoplasm] + phosphate [cytoplasm] + GDP [cytoplasm] + KLMA 10656 M8[Golgi] [Golgi] | several | - | - | -
KLMA 10656 M9 ERAD misfold sec Kar2p complex | 29 H2O[endoplasmic reticulum] + 29 ATP [endoplasmic reticulum] + KLMA_10656_M9 [endoplasmic reticulum] → 29 H+[endoplasmic reticulum] + 29 phosphate [endoplasmic reticulum] + 29 ADP [endoplasmic reticulum] + KLMA_10656_M9_misf [endoplasmic reticulum] | several | - | - | -
KLMA_10658_OG_M1_ERNG_NG_OSTC_complex ER N-glycosylation | Glucose(3)Mannose(9)GlucoseNAc(2)-PP-dolichol [endoplasmic reticulum] + KLMA_10658_OG_M1 [endoplasmic reticulum] → dolichyl phosphate[endoplasmic reticulum] + KLMA_10658_OG_M1_G3M9 [endoplasmic reticulum] | several | - | - | -
KLMA_10658_OG_M1_ERNG_FLI_NG_Cwh41p_complex ER Glycan trimming I | H2O[endoplasmic reticulum] + KLMA_10658_OG_M1_G3M9 [endoplasmic reticulum] → D-glucose[endoplasmic reticulum] + KLMA_10658_OG_M1_G2M9 [endoplasmic reticulum] | several | - | - | -
KLMA_10658_OG_M1_ERNG_FLII_NG_Rot2p_complex ER Glycan trimming II | H2O[endoplasmic reticulum] + KLMA_10658_OG_M1_G2M9 [endoplasmic reticulum] → D-glucose[endoplasmic reticulum] + KLMA_10658_OG_M1_G1M9 [endoplasmic reticulum] | several | - | - | -